Cell Envelope Biosynthesis in Limosilactobacillus reuteri
Subsystem of Lreu_draft_3_refined_part01 (Lactobacillus_reuteri_MM41A_GEM), a genome-scale metabolic model of Limosilactobacillus reuteri. It holds 86 reactions and 38 genes.
The model file names no subsystems; reactions are grouped by the subsystem or pathway that their identifiers have in BiGG, VMH, KEGG or MetaCyc, so a group may be only a fragment of its pathway.

- 3-oxo-cis-dodec-5-enoyl-[acyl-carrier protein] + H+ + Nicotinamide adenine dinucleotide phosphate - reduced -> (R)-3-hydroxy-cis-dodec-5-enoyl-[acyl-carrier protein] + Nicotinamide adenine dinucleotide phosphate in the cytosol. 3-oxoacyl-[acyl-carrier-protein] reductase (n-C12:1) (EC 1.1.1.100), encoded by MBLCLPDI_01084.
- (R)-3-hydroxy-cis-dodec-5-enoyl-[acyl-carrier protein] -> H2O + Trans-3-cis-5-dodecenoyl-[acyl-carrier protein] in the cytosol. 3-hydroxyacyl-[acyl-carrier-protein] dehydratase (n-C12:1) (EC 4.2.1.61), encoded by b0954_missing or MBLCLPDI_01081.
- H+ + Nicotinamide adenine dinucleotide - reduced + Trans-3-cis-5-dodecenoyl-[acyl-carrier protein] -> Cis-dodec-5-enoyl-[acyl-carrier protein] (n-C12:1) + Nicotinamide adenine dinucleotide in the cytosol. Enoyl-[acyl-carrier-protein] reductase (NADH) (n-C12:1) (EC 1.3.1.9), encoded by MBLCLPDI_01077.
- H+ + Nicotinamide adenine dinucleotide phosphate - reduced + Trans-3-cis-5-dodecenoyl-[acyl-carrier protein] -> Cis-dodec-5-enoyl-[acyl-carrier protein] (n-C12:1) + Nicotinamide adenine dinucleotide phosphate in the cytosol. Enoyl-[acyl-carrier-protein] reductase (NADPH) (n-C12:1) (EC 1.3.1.10), encoded by MBLCLPDI_01077.
- 3-oxo-cis-myristol-7-eoyl-[acyl-carrier protein] + H+ + Nicotinamide adenine dinucleotide phosphate - reduced -> (R)-3-hydroxy-cis-myristol-7-eoyl-[acyl-carrier protein] + Nicotinamide adenine dinucleotide phosphate in the cytosol. 3-oxoacyl-[acyl-carrier-protein] reductase (n-C14:1) (EC 1.1.1.100), encoded by MBLCLPDI_01084.
- (R)-3-hydroxy-cis-myristol-7-eoyl-[acyl-carrier protein] -> H2O + Trans-3-cis-7-myristoleoyl-[acyl-carrier protein] in the cytosol. 3-hydroxyacyl-[acyl-carrier-protein] dehydratase (n-C14:1) (EC 4.2.1.61), encoded by b0954_missing or MBLCLPDI_01081.
- H+ + Nicotinamide adenine dinucleotide - reduced + Trans-3-cis-7-myristoleoyl-[acyl-carrier protein] -> Nicotinamide adenine dinucleotide + Cis-tetradec-7-enoyl-[acyl-carrier protein] (n-C14:1) in the cytosol. Enoyl-[acyl-carrier-protein] reductase (NADH) (n-C14:1) (EC 1.3.1.9), encoded by MBLCLPDI_01077.
- H2O + Cis-tetradec-7-enoyl-[acyl-carrier protein] (n-C14:1) <-> Acyl carrier protein + H+ + tetradecenoate (n-C14:1) in the cytosol. fatty-acyl-ACP hydrolase (EC 3.1.2.14), encoded by MBLCLPDI_00364.
- Dodecanoyl-ACP (n-C12:0ACP) + H2O <-> Acyl carrier protein + Dodecanoate + H+ in the cytosol. fatty-acyl-ACP hydrolase (EC 3.1.2.21), encoded by MBLCLPDI_00364.
- H2O + Myristoyl-ACP (n-C14:0ACP) <-> Acyl carrier protein + H+ + tetradecanoate in the cytosol. fatty-acyl-ACP hydrolase (EC 3.1.2.14), encoded by MBLCLPDI_00364.
- H2O + Palmitoyl-ACP (n-C16:0ACP) <-> Acyl carrier protein + H+ + Hexadecanoate (n-C16:0) in the cytosol. fatty-acyl-ACP hydrolase (EC 3.1.2.14), encoded by MBLCLPDI_00364.
- H2O + Hexadecanoyl acyl carrier protein <-> Acyl carrier protein + H+ + hexadecenoate (n-C16:1) in the cytosol. fatty-acyl-ACP hydrolase (EC 3.1.2.14), encoded by MBLCLPDI_00364.
- H+ + Nicotinamide adenine dinucleotide phosphate - reduced + Trans-3-cis-7-myristoleoyl-[acyl-carrier protein] -> Nicotinamide adenine dinucleotide phosphate + Cis-tetradec-7-enoyl-[acyl-carrier protein] (n-C14:1) in the cytosol. Enoyl-[acyl-carrier-protein] reductase (NADPH) (n-C14:1) (EC 1.3.1.10), encoded by MBLCLPDI_01077.
- 3-oxo-cis-palm-9-eoyl-[acyl-carrier protein] + H+ + Nicotinamide adenine dinucleotide phosphate - reduced -> (R)-3-hydroxy-cis-palm-9-eoyl-[acyl-carrier protein] + Nicotinamide adenine dinucleotide phosphate in the cytosol. 3-oxoacyl-[acyl-carrier-protein] reductase (n-C16:1) (EC 1.1.1.100), encoded by MBLCLPDI_01084.
- (R)-3-hydroxy-cis-palm-9-eoyl-[acyl-carrier protein] -> H2O + Trans-3-cis-9-palmitoleoyl-[acyl-carrier protein] in the cytosol. 3-hydroxyacyl-[acyl-carrier-protein] dehydratase (n-C16:1) (EC 4.2.1.61), encoded by b0954_missing or MBLCLPDI_01081.
- H+ + Nicotinamide adenine dinucleotide - reduced + Trans-3-cis-9-palmitoleoyl-[acyl-carrier protein] -> Hexadecanoyl acyl carrier protein + Nicotinamide adenine dinucleotide in the cytosol. Enoyl-[acyl-carrier-protein] reductase (NADH) (n-C16:1) (EC 1.3.1.9), encoded by MBLCLPDI_01077.
- H+ + Hexadecanoyl acyl carrier protein + Malonyl acyl carrier protein -> 3-oxo-cis-vacc-11-enoyl-[acyl-carrier protein] + Acyl carrier protein + CO2 in the cytosol. 3-oxoacyl-[acyl-carrier-protein] synthase (n-C18:1) (EC 2.3.1.179), encoded by MBLCLPDI_01083.
- 3-oxo-cis-vacc-11-enoyl-[acyl-carrier protein] + H+ + Nicotinamide adenine dinucleotide phosphate - reduced -> (R)-3-hydroxy-cis-vacc-11-enoyl-[acyl-carrier protein] + Nicotinamide adenine dinucleotide phosphate in the cytosol. 3-oxoacyl-[acyl-carrier-protein] reductase (n-C18:1) (EC 1.1.1.100), encoded by MBLCLPDI_01084.
- (R)-3-hydroxy-cis-vacc-11-enoyl-[acyl-carrier protein] -> H2O + Trans-3-cis-11-vacceoyl-[acyl-carrier protein] in the cytosol. 3-hydroxyacyl-[acyl-carrier-protein] dehydratase (n-C18:1) (EC 4.2.1.61), encoded by b0954_missing or MBLCLPDI_01081.
- H+ + Nicotinamide adenine dinucleotide - reduced + Trans-3-cis-11-vacceoyl-[acyl-carrier protein] -> Nicotinamide adenine dinucleotide + Cis Octadec 2 enoyl acyl carrier protein in the cytosol. Enoyl-[acyl-carrier-protein] reductase (NADH) (n-C18:1) (EC 1.3.1.9), encoded by MBLCLPDI_01077.
- H+ + Nicotinamide adenine dinucleotide phosphate - reduced + Trans-3-cis-11-vacceoyl-[acyl-carrier protein] -> Nicotinamide adenine dinucleotide phosphate + Cis Octadec 2 enoyl acyl carrier protein in the cytosol. Enoyl-[acyl-carrier-protein] reductase (NADPH) (n-C18:1) (EC 1.3.1.10), encoded by MBLCLPDI_01077.
- H+ + Nicotinamide adenine dinucleotide phosphate - reduced + Trans-3-cis-9-palmitoleoyl-[acyl-carrier protein] -> Hexadecanoyl acyl carrier protein + Nicotinamide adenine dinucleotide phosphate in the cytosol. Enoyl-[acyl-carrier-protein] reductase (NADPH) (n-C16:1) (EC 1.3.1.10), encoded by MBLCLPDI_01077.
- Acetoacetyl acyl carrier protein + H+ + Nicotinamide adenine dinucleotide phosphate - reduced <-> (3R)-3-Hydroxyacyl-[acyl-carrier protein] + Nicotinamide adenine dinucleotide phosphate in the cytosol. 3-oxoacyl-[acyl-carrier-protein] reductase (n-C4:0) (EC 1.1.1.100), encoded by MBLCLPDI_01084.
- (3R)-3-Hydroxyacyl-[acyl-carrier protein] -> But 2 enoyl acyl carrier protein + H2O in the cytosol. 3-hydroxyacyl-[acyl-carrier-protein] dehydratase (n-C4:0) (EC 4.2.1.58), encoded by b0954_missing or MBLCLPDI_01081.
- But 2 enoyl acyl carrier protein + H+ + Nicotinamide adenine dinucleotide - reduced -> Butyryl acyl carrier protein + Nicotinamide adenine dinucleotide in the cytosol. Enoyl-[acyl-carrier-protein] reductase (NADH) (n-C4:0) (EC 2.3.1.-), encoded by MBLCLPDI_01077.
- Butyryl acyl carrier protein + H+ + Malonyl acyl carrier protein -> 3-Oxohexanoyl-[acyl-carrier protein] + Acyl carrier protein + CO2 in the cytosol. 3-oxoacyl-[acyl-carrier-protein] synthase (n-C6:0) (EC 2.3.1.86), encoded by MBLCLPDI_01083 or b2323_missing.
- 3-Oxohexanoyl-[acyl-carrier protein] + H+ + Nicotinamide adenine dinucleotide phosphate - reduced <-> (R)-3-Hydroxyhexanoyl-[acyl-carrier protein] + Nicotinamide adenine dinucleotide phosphate in the cytosol. 3-oxoacyl-[acyl-carrier-protein] reductase (n-C6:0) (EC 1.1.1.100, 2.3.1.-, 2.3.1.85, 2.3.1.86), encoded by MBLCLPDI_01084.
- (R)-3-Hydroxyhexanoyl-[acyl-carrier protein] -> H2O + Trans-Hex-2-enoyl-[acyl-carrier protein] in the cytosol. 3-hydroxyacyl-[acyl-carrier-protein] dehydratase (n-C6:0) (EC 2.3.1.-, 2.3.1.85, 2.3.1.86, 4.2.1.58, 4.2.1.59), encoded by b0954_missing or MBLCLPDI_01081.
- H+ + Nicotinamide adenine dinucleotide - reduced + Trans-Hex-2-enoyl-[acyl-carrier protein] -> Hexanoyl acyl carrier protein + Nicotinamide adenine dinucleotide in the cytosol. Enoyl-[acyl-carrier-protein] reductase (NADH) (n-C6:0) (EC 2.3.1.-), encoded by MBLCLPDI_01077.
- H+ + Hexanoyl acyl carrier protein + Malonyl acyl carrier protein -> 3-Oxooctanoyl-[acyl-carrier protein] + Acyl carrier protein + CO2 in the cytosol. 3-oxoacyl-[acyl-carrier-protein] synthase (n-C8:0) (EC 2.3.1.86), encoded by b2323_missing or MBLCLPDI_01083.
- 3-Oxooctanoyl-[acyl-carrier protein] + H+ + Nicotinamide adenine dinucleotide phosphate - reduced <-> (R)-3-Hydroxyoctanoyl-[acyl-carrier protein] + Nicotinamide adenine dinucleotide phosphate in the cytosol. 3-oxoacyl-[acyl-carrier-protein] reductase (n-C8:0) (EC 1.1.1.100, 2.3.1.-, 2.3.1.85, 2.3.1.86), encoded by MBLCLPDI_01084.
- (R)-3-Hydroxyoctanoyl-[acyl-carrier protein] -> H2O + Trans-Oct-2-enoyl-[acyl-carrier protein] in the cytosol. 3-hydroxyacyl-[acyl-carrier-protein] dehydratase (n-C8:0) (EC 2.3.1.-, 2.3.1.85, 2.3.1.86, 4.2.1.58, 4.2.1.59, 4.2.1.61), encoded by b0954_missing or MBLCLPDI_01081.
- H+ + Nicotinamide adenine dinucleotide - reduced + Trans-Oct-2-enoyl-[acyl-carrier protein] -> Nicotinamide adenine dinucleotide + Octanoyl acyl carrier protein in the cytosol. Enoyl-[acyl-carrier-protein] reductase (NADH) (n-C8:0) (EC 2.3.1.-), encoded by MBLCLPDI_01077.
- H+ + Malonyl acyl carrier protein + Octanoyl acyl carrier protein -> 3-Oxodecanoyl-[acyl-carrier protein] + Acyl carrier protein + CO2 in the cytosol. 3-oxoacyl-[acyl-carrier-protein] synthase (n-C10:0) (EC 2.3.1.86), encoded by b2323_missing or MBLCLPDI_01083.
- 3-Oxodecanoyl-[acyl-carrier protein] + H+ + Nicotinamide adenine dinucleotide phosphate - reduced <-> (R)-3-Hydroxydecanoyl-[acyl-carrier protein] + Nicotinamide adenine dinucleotide phosphate in the cytosol. 3-oxoacyl-[acyl-carrier-protein] reductase (n-C10:0) (EC 1.1.1.100, 2.3.1.-, 2.3.1.85, 2.3.1.86), encoded by MBLCLPDI_01084.
- (R)-3-Hydroxydecanoyl-[acyl-carrier protein] -> H2O + Trans-Dec-2-enoyl-[acyl-carrier protein] in the cytosol. 3-hydroxyacyl-[acyl-carrier-protein] dehydratase (n-C10:0) (EC 2.3.1.-, 2.3.1.85, 2.3.1.86, 4.2.1.58, 4.2.1.59, 4.2.1.60, 4.2.1.61), encoded by b0954_missing or MBLCLPDI_01081.
- H+ + Nicotinamide adenine dinucleotide - reduced + Trans-Dec-2-enoyl-[acyl-carrier protein] -> Decanoyl-ACP (n-C10:0ACP) + Nicotinamide adenine dinucleotide in the cytosol. Enoyl-[acyl-carrier-protein] reductase (NADH) (n-C10:0) (EC 2.3.1.-), encoded by MBLCLPDI_01077.
- Decanoyl-ACP (n-C10:0ACP) + H+ + Malonyl acyl carrier protein -> 3-Oxododecanoyl-[acyl-carrier protein] + Acyl carrier protein + CO2 in the cytosol. 3-oxoacyl-[acyl-carrier-protein] synthase (n-C12:0) (EC 2.3.1.86), encoded by MBLCLPDI_01083 or b2323_missing.
- 3-Oxododecanoyl-[acyl-carrier protein] + H+ + Nicotinamide adenine dinucleotide phosphate - reduced <-> (R)-3-Hydroxydodecanoyl-[acyl-carrier protein] + Nicotinamide adenine dinucleotide phosphate in the cytosol. 3-oxoacyl-[acyl-carrier-protein] reductase (n-C12:0) (EC 1.1.1.100, 2.3.1.-, 2.3.1.85, 2.3.1.86), encoded by MBLCLPDI_01084.
- (R)-3-Hydroxydodecanoyl-[acyl-carrier protein] -> H2O + Trans-Dodec-2-enoyl-[acyl-carrier protein] in the cytosol. 3-hydroxyacyl-[acyl-carrier-protein] dehydratase (n-C12:0) (EC 2.3.1.-, 2.3.1.85, 2.3.1.86, 4.2.1.58, 4.2.1.59, 4.2.1.60, 4.2.1.61), encoded by MBLCLPDI_01081 or b0954_missing.
- H+ + Nicotinamide adenine dinucleotide - reduced + Trans-Dodec-2-enoyl-[acyl-carrier protein] -> Dodecanoyl-ACP (n-C12:0ACP) + Nicotinamide adenine dinucleotide in the cytosol. Enoyl-[acyl-carrier-protein] reductase (NADH) (n-C12:0) (EC 2.3.1.-), encoded by MBLCLPDI_01077.
- Dodecanoyl-ACP (n-C12:0ACP) + H+ + Malonyl acyl carrier protein -> 3-Oxotetradecanoyl-[acyl-carrier protein] + Acyl carrier protein + CO2 in the cytosol. 3-oxoacyl-[acyl-carrier-protein] synthase (n-C14:0) (EC 2.3.1.86), encoded by b2323_missing or MBLCLPDI_01083.
- 3-Oxotetradecanoyl-[acyl-carrier protein] + H+ + Nicotinamide adenine dinucleotide phosphate - reduced <-> (R)-3-Hydroxytetradecanoyl-[acyl-carrier protein] + Nicotinamide adenine dinucleotide phosphate in the cytosol. 3-oxoacyl-[acyl-carrier-protein] reductase (n-C14:0) (EC 1.1.1.100, 2.3.1.-, 2.3.1.85, 2.3.1.86), encoded by MBLCLPDI_01084.
- (R)-3-Hydroxytetradecanoyl-[acyl-carrier protein] -> H2O + Trans-Tetradec-2-enoyl-[acyl-carrier protein] in the cytosol. 3-hydroxyacyl-[acyl-carrier-protein] dehydratase (n-C14:0) (EC 2.3.1.-, 2.3.1.85, 2.3.1.86, 4.2.1.59, 4.2.1.61), encoded by b0954_missing or MBLCLPDI_01081.
- H+ + Nicotinamide adenine dinucleotide - reduced + Trans-Tetradec-2-enoyl-[acyl-carrier protein] -> Myristoyl-ACP (n-C14:0ACP) + Nicotinamide adenine dinucleotide in the cytosol. Enoyl-[acyl-carrier-protein] reductase (NADH) (n-C14:0) (EC 2.3.1.-), encoded by MBLCLPDI_01077.
- H+ + Malonyl acyl carrier protein + Myristoyl-ACP (n-C14:0ACP) -> 3-Oxohexadecanoyl-[acyl-carrier protein] + Acyl carrier protein + CO2 in the cytosol. 3-oxoacyl-[acyl-carrier-protein] synthase (n-C16:0) (EC 2.3.1.86), encoded by b2323_missing or MBLCLPDI_01083.
- 3-Oxohexadecanoyl-[acyl-carrier protein] + H+ + Nicotinamide adenine dinucleotide phosphate - reduced <-> R-3-hydroxypalmitoyl-[acyl-carrier protein] + Nicotinamide adenine dinucleotide phosphate in the cytosol. 3-oxoacyl-[acyl-carrier-protein] reductase (n-C16:0) (EC 1.1.1.100, 2.3.1.-, 2.3.1.85, 2.3.1.86), encoded by MBLCLPDI_01084.
- R-3-hydroxypalmitoyl-[acyl-carrier protein] -> H2O + Trans-Hexadec-2-enoyl-[acyl-carrier protein] in the cytosol. 3-hydroxyacyl-[acyl-carrier-protein] dehydratase (n-C16:0) (EC 2.3.1.-, 2.3.1.85, 2.3.1.86, 4.2.1.59, 4.2.1.61), encoded by b0954_missing or MBLCLPDI_01081.
- H+ + Nicotinamide adenine dinucleotide - reduced + Trans-Hexadec-2-enoyl-[acyl-carrier protein] -> Nicotinamide adenine dinucleotide + Palmitoyl-ACP (n-C16:0ACP) in the cytosol. Enoyl-[acyl-carrier-protein] reductase (NADH) (n-C16:0) (EC 1.3.1.9), encoded by MBLCLPDI_01077.
- H+ + Malonyl acyl carrier protein + Palmitoyl-ACP (n-C16:0ACP) -> 3-Oxooctadecanoyl-[acyl-carrier protein] + Acyl carrier protein + CO2 in the cytosol. 3-oxoacyl-[acyl-carrier-protein] synthase (n-C18:0) (EC 2.3.1.41), encoded by MBLCLPDI_01083 or b2323_missing.
- 3-Oxooctadecanoyl-[acyl-carrier protein] + H+ + Nicotinamide adenine dinucleotide phosphate - reduced <-> (R)-3-Hydroxyoctadecanoyl-[acyl-carrier protein] + Nicotinamide adenine dinucleotide phosphate in the cytosol. 3-oxoacyl-[acyl-carrier-protein] reductase (n-C18:0) (EC 1.1.1.100), encoded by MBLCLPDI_01084.
- (R)-3-Hydroxyoctadecanoyl-[acyl-carrier protein] -> H2O + Trans-octadec-2-enoyl-[acyl-carrier protein] in the cytosol. 3-hydroxyacyl-[acyl-carrier-protein] dehydratase (n-C18:0) (EC 2.3.1.-, 4.2.1.-, 4.2.1.61), encoded by b0954_missing or MBLCLPDI_01081.
- H+ + Nicotinamide adenine dinucleotide - reduced + Trans-octadec-2-enoyl-[acyl-carrier protein] -> Nicotinamide adenine dinucleotide + Octadecanoyl-ACP (n-C18:0ACP) in the cytosol. Enoyl-[acyl-carrier-protein] reductase (NADH) (n-C18:0) (EC 1.3.1.9), encoded by MBLCLPDI_01077.
- H+ + Nicotinamide adenine dinucleotide phosphate - reduced + Trans-octadec-2-enoyl-[acyl-carrier protein] -> Nicotinamide adenine dinucleotide phosphate + Octadecanoyl-ACP (n-C18:0ACP) in the cytosol. Enoyl-[acyl-carrier-protein] reductase (NADPH) (n-C18:0) (EC 1.3.1.10), encoded by MBLCLPDI_01077.
- H+ + Nicotinamide adenine dinucleotide phosphate - reduced + Trans-Hexadec-2-enoyl-[acyl-carrier protein] -> Nicotinamide adenine dinucleotide phosphate + Palmitoyl-ACP (n-C16:0ACP) in the cytosol. Enoyl-[acyl-carrier-protein] reductase (NADPH) (n-C16:0) (EC 1.3.1.10), encoded by MBLCLPDI_01077.
- H+ + Nicotinamide adenine dinucleotide phosphate - reduced + Trans-Tetradec-2-enoyl-[acyl-carrier protein] -> Myristoyl-ACP (n-C14:0ACP) + Nicotinamide adenine dinucleotide phosphate in the cytosol. Enoyl-[acyl-carrier-protein] reductase (NADPH) (n-C14:0) (EC 2.3.1.86), encoded by MBLCLPDI_01077.
- H+ + Nicotinamide adenine dinucleotide phosphate - reduced + Trans-Dodec-2-enoyl-[acyl-carrier protein] -> Dodecanoyl-ACP (n-C12:0ACP) + Nicotinamide adenine dinucleotide phosphate in the cytosol. Enoyl-[acyl-carrier-protein] reductase (NADPH) (n-C12:0) (EC 2.3.1.86), encoded by MBLCLPDI_01077.
- H+ + Nicotinamide adenine dinucleotide phosphate - reduced + Trans-Dec-2-enoyl-[acyl-carrier protein] -> Decanoyl-ACP (n-C10:0ACP) + Nicotinamide adenine dinucleotide phosphate in the cytosol. Enoyl-[acyl-carrier-protein] reductase (NADPH) (n-C10:0) (EC 2.3.1.86), encoded by MBLCLPDI_01077.
- H+ + Nicotinamide adenine dinucleotide phosphate - reduced + Trans-Oct-2-enoyl-[acyl-carrier protein] -> Nicotinamide adenine dinucleotide phosphate + Octanoyl acyl carrier protein in the cytosol. Enoyl-[acyl-carrier-protein] reductase (NADPH) (n-C8:0) (EC 2.3.1.86), encoded by MBLCLPDI_01077.
- H+ + Nicotinamide adenine dinucleotide phosphate - reduced + Trans-Hex-2-enoyl-[acyl-carrier protein] -> Hexanoyl acyl carrier protein + Nicotinamide adenine dinucleotide phosphate in the cytosol. Enoyl-[acyl-carrier-protein] reductase (NADPH) (n-C6:0) (EC 2.3.1.86), encoded by MBLCLPDI_01077.
- But 2 enoyl acyl carrier protein + H+ + Nicotinamide adenine dinucleotide phosphate - reduced -> Butyryl acyl carrier protein + Nicotinamide adenine dinucleotide phosphate in the cytosol. Enoyl-[acyl-carrier-protein] reductase (NADPH) (n-C4:0) (EC 2.3.1.86), encoded by MBLCLPDI_01077.
- 2 D-Alanine + ATP <-> ADP + D-Alanyl-D-alanine + H+ + Phosphate in the cytosol. D-alanine-D-alanine ligase (reversible) (EC 6.3.2.4), encoded by MBLCLPDI_00526 or b0092_missing.
- D-Alanyl-D-alanine + ATP + UDP-N-acetylmuramoyl-L-alanyl-D-gamma-glutamyl-meso-2,6-diaminopimelate -> ADP + H+ + Phosphate + UDP-N-acetylmuramoyl-L-alanyl-D-glutamyl-meso-2,6-diaminopimeloyl-D-alanyl-D-alanine in the cytosol. UDP-N-acetylmuramoyl-L-alanyl-D-glutamyl-meso-2,6-diaminopimeloyl-D-alanyl-D-alanine synthetase (EC 6.3.2.10), encoded by MBLCLPDI_00261.
- Undecaprenyl phosphate + UDP-N-acetylmuramoyl-L-alanyl-D-glutamyl-meso-2,6-diaminopimeloyl-D-alanyl-D-alanine -> Undecaprenyl-diphospho-N-acetylmuramoyl-L-alanyl-D-glutamyl-meso-2,6-diaminopimeloyl-D-alanyl-D-alanine + UMP in the cytosol. Phospho-N-acetylmuramoyl-pentapeptide-transferase (meso-2,6-diaminopimelate) (EC 2.7.8.13), encoded by MBLCLPDI_00670.
- UDP-N-acetyl-D-glucosamine + Undecaprenyl-diphospho-N-acetylmuramoyl-L-alanyl-D-glutamyl-meso-2,6-diaminopimeloyl-D-alanyl-D-alanine -> H+ + Undecaprenyl-diphospho-N-acetylmuramoyl-(N-acetylglucosamine)-L-ala-D-glu-meso-2,6-diaminopimeloyl-D-ala-D-ala + UDP in the cytosol. UDP-N-acetylglucosamine-N-acetylmuramyl-(pentapeptide)pyrophosphoryl-undecaprenol N-acetylglucosamine transferase (EC 2.4.1.227), encoded by MBLCLPDI_00672.
- Undecaprenyl phosphate + UDPglucose <-> Undecaprenol-diphosphate-glucose + UMP in the cytosol. Undecaprenyl-phosphate glucose phosphotransferase, encoded by MBLCLPDI_01525.
- Acetyl-CoA + D-Glucosamine 1-phosphate -> N-Acetyl-D-glucosamine 1-phosphate + Coenzyme A + H+ in the cytosol. Glucosamine-1-phosphate N-acetyltransferase (EC 2.3.1.157, 2.3.1.4), encoded by MBLCLPDI_00238.
- N-Acetyl-D-glucosamine 1-phosphate + H+ + UTP -> Diphosphate + UDP-N-acetyl-D-glucosamine in the cytosol. UDP-N-acetylglucosamine diphosphorylase (EC 2.7.7.23), encoded by MBLCLPDI_00238.
- Poly-?-1,6-N-acetyl-D-glucosamine + UDP <-> UDP-N-acetyl-D-glucosamine in the cytosol. Poly-?-1,6-N-acetyl-D-glucosamine synthase, encoded by b1021_missing and MBLCLPDI_02055.
- UDP-N-acetyl-D-glucosamine <-> UDP-N-acetyl-D-mannosamine in the cytosol. UDP-N-acetylglucosamine 2-epimerase (EC 5.1.3.14), encoded by MBLCLPDI_00341 or MBLCLPDI_01539.
- Phosphoenolpyruvate + UDP-N-acetyl-D-glucosamine -> Phosphate + UDP-N-acetyl-3-O-(1-carboxyvinyl)-D-glucosamine in the cytosol. UDP-N-acetylglucosamine 1-carboxyvinyltransferase (EC 2.5.1.7), encoded by MBLCLPDI_00519 or MBLCLPDI_00250.
- H+ + Nicotinamide adenine dinucleotide phosphate - reduced + UDP-N-acetyl-3-O-(1-carboxyvinyl)-D-glucosamine -> Nicotinamide adenine dinucleotide phosphate + UDP-N-acetylmuramate in the cytosol. UDP-N-acetylenolpyruvoylglucosamine reductase (EC 1.3.1.98), encoded by MBLCLPDI_00444.
- L-Alanine + ATP + UDP-N-acetylmuramate -> ADP + H+ + Phosphate + UDP-N-acetylmuramoyl-L-alanine in the cytosol. UDP-N-acetylmuramoyl-L-alanine synthetase (EC 6.3.2.8), encoded by MBLCLPDI_01385.
- ATP + D-Glutamate + UDP-N-acetylmuramoyl-L-alanine -> ADP + H+ + Phosphate + UDP-N-acetylmuramoyl-L-alanyl-D-glutamate in the cytosol. UDP-N-acetylmuramoyl-L-alanyl-D-glutamate synthetase (EC 6.3.2.9), encoded by MBLCLPDI_00671.
- Meso-2,6-Diaminoheptanedioate + ATP + UDP-N-acetylmuramoyl-L-alanyl-D-glutamate -> ADP + H+ + Phosphate + UDP-N-acetylmuramoyl-L-alanyl-D-gamma-glutamyl-meso-2,6-diaminopimelate in the cytosol. UDP-N-acetylmuramoyl-L-alanyl-D-glutamyl-meso-2,6-diaminopimelate synthetase (EC 6.3.2.13), encoded by MBLCLPDI_02102 or MBLCLPDI_00499.
- DTTP + D-Glucose 1-phosphate + H+ -> DTDPglucose + Diphosphate in the cytosol. glucose-1-phosphate thymidylyltransferase, encoded by MBLCLPDI_01522.
- DTDPglucose -> DTDP-4-dehydro-6-deoxy-D-glucose + H2O in the cytosol. DTDPglucose 4,6-dehydratase (EC 4.2.1.46), encoded by MBLCLPDI_01181 or b2041_missing.
- D-Glucose 1-phosphate + H+ + UTP <-> Diphosphate + UDPglucose in the cytosol. UTP-glucose-1-phosphate uridylyltransferase (irreversible) (EC 2.7.7.64, 2.7.7.9), encoded by MBLCLPDI_00403.
- D-Fructose 6-phosphate + L-Glutamine -> D-Glucosamine 6-phosphate + L-Glutamate in the cytosol. Glutamine-fructose-6-phosphate transaminase (EC 2.6.1.16), encoded by MBLCLPDI_00451.
- D-Glucosamine 1-phosphate <-> D-Glucosamine 6-phosphate in the cytosol. Phosphoglucosamine mutase (EC 5.4.2.10), encoded by MBLCLPDI_00450.
- D-Glutamate <-> L-Glutamate in the cytosol. Glutamate racemase (EC 5.1.1.3), encoded by MBLCLPDI_00591.
- H2O + 1D-myo-Inositol 1-phosphate -> Myo-Inositol + Phosphate in the cytosol. Myo-inositol 1-phosphatase (EC 3.1.3.25), encoded by MBLCLPDI_00718 or MBLCLPDI_01427.
- DTDP 6 deoxy L mannose + Nicotinamide adenine dinucleotide phosphate <-> DTDP-4-dehydro-6-deoxy-L-mannose + H+ + Nicotinamide adenine dinucleotide phosphate - reduced in the cytosol. DTDP 4 dehydrorhamnose reductase (EC 1.1.1.133), encoded by MBLCLPDI_01180.
- H2O + Undecaprenyl diphosphate -> H+ + Phosphate + Undecaprenyl phosphate in the cytosol. Undecaprenyl-diphosphatase, no gene assigned.
- UDPgalactose -> UDP-D-galacto-1,4-furanose in the cytosol. UDPgalactopyranose mutase (EC 5.4.99.9), encoded by MBLCLPDI_01524 or lp_1219_missing.
- H2O + Isoprimeverose -> D-Glucose + D-Xylose in the cytosol. ?-D-xyloside xylohydrolase, encoded by MBLCLPDI_01142.

Genes: b0954_missing, MBLCLPDI_01081, MBLCLPDI_01084, b2323_missing, MBLCLPDI_01083, MBLCLPDI_00526, b0092_missing, MBLCLPDI_01077, MBLCLPDI_00364, MBLCLPDI_00238, MBLCLPDI_01522, MBLCLPDI_00403, MBLCLPDI_00451, MBLCLPDI_00591, MBLCLPDI_00718, MBLCLPDI_01427, MBLCLPDI_00670, MBLCLPDI_00450, b1021_missing, MBLCLPDI_02055, MBLCLPDI_01180, MBLCLPDI_01181, b2041_missing, MBLCLPDI_02102, MBLCLPDI_00499, MBLCLPDI_00341, MBLCLPDI_01539, MBLCLPDI_00519, MBLCLPDI_00250, MBLCLPDI_00672, MBLCLPDI_00671, MBLCLPDI_01385, MBLCLPDI_00444, MBLCLPDI_01524, lp_1219_missing, MBLCLPDI_01525, MBLCLPDI_00261, MBLCLPDI_01142